Fatty acid activation in Burkholderiales bacterium
Subsystem of Burkholderiales bacterium 1_1_47 (cgj-tang/MAMBO_MCMC_run), a genome-scale metabolic model of Burkholderiales bacterium. It holds 4 reactions and 5 genes.
The model file names no subsystems; reactions are grouped by the subsystem or pathway that their identifiers have in BiGG, VMH, KEGG or MetaCyc, so a group may be only a fragment of its pathway.

reaction | equation | compartment | EC | gene rule | PMID
FACOAL160: fatty-acid--CoA ligase (hexadecanoate) | ATP + CoA + Hexadecanoate (n-C16:0) <-> AMP + Palmitoyl-CoA (n-C16:0CoA) + Diphosphate | cytosol | 6.2.1.3 | 0000000.0.peg.1100 or 0000000.0.peg.154 or (0000000.0.peg.1751 and 0000000.0.peg.1752) or 0000000.0.peg.787 | -
FACOAL161: fatty-acid--CoA ligase (hexadecenoate) | ATP + CoA + Hexadecenoate (n-C16:1) <-> AMP + Hexadecenoyl-CoA (n-C16:1CoA) + Diphosphate | cytosol | 3.1.2.14 | 0000000.0.peg.1100 or 0000000.0.peg.154 or (0000000.0.peg.1751 and 0000000.0.peg.1752) or 0000000.0.peg.787 | -
FACOAL180: fatty-acid--CoA ligase (octadecanoate) | ATP + CoA + octadecanoate (n-C18:0) <-> AMP + Diphosphate + Stearoyl-CoA (n-C18:0CoA) | cytosol | 6.2.1.3 | 0000000.0.peg.1100 or 0000000.0.peg.154 or (0000000.0.peg.1751 and 0000000.0.peg.1752) or 0000000.0.peg.787 | -
FACOAL181: fatty-acid--CoA ligase (octadecenoate) | ATP + CoA + octadecenoate (n-C18:1) <-> AMP + Octadecenoyl-CoA (n-C18:1CoA) + Diphosphate | cytosol | 6.2.1.3 | 0000000.0.peg.1100 or 0000000.0.peg.154 or (0000000.0.peg.1751 and 0000000.0.peg.1752) or 0000000.0.peg.787 | -